EcuniculiEC3 (maureencarey/paradigm): Fructose and mannose metabolism
Organism: an organism or community that the file does not name
3 reactions and 4 genes.
The model file names no subsystems; reactions are grouped by the subsystem or pathway that their identifiers have in BiGG, VMH, KEGG or MetaCyc, so a group may be only a fragment of its pathway.

- GTP + H+ + D-Mannose 1-phosphate -> GDP-D-mannose + Diphosphate in the cytoplasm. Mannose 1 phosphate guanylyltransferase (EC 2.7.7.13), encoded by AEWR_110680-t26_1-p1.
- D-Glucose + H+ + NADPH -> NADP+ + D-Sorbitol in the cytoplasm. D sorbitol reductase (EC 1.1.1.2, 1.1.1.21, 1.1.1.72, 1.1.1.19), encoded by AEWR_010810-t26_1-p1.
- D-Fructose 1-phosphate -> Dihydroxyacetone phosphate + D-Glyceraldehyde in the cytoplasm. D Fructose 1 phosphate D glyceraldehyde 3 phosphate lyase (EC 4.1.2.13), encoded by AEWR_010060 or AEWR_031540.